# 2-Oxocarboxylic acid metabolism - Neptunomonas japonica
KEGG pathway njp01210
Organism: Neptunomonas japonica (Prokaryotes > Bacteria > other Gammaproteobacteria > Neptunomonas)
The steps and any description are KEGG's general ones. This genome's genes are matched to them by orthology.
Only part of this genome's gene assignments is listed here.
Class: Pathway map

[Valine/isoleucine biosynthesis, pyruvate => valine / 2-oxobutanoate => isoleucine (module M00019, complete in this genome)]
1. Pyruvate => (S)-2-Acetolactate. (S)-2-Acetolactate + CO2 <=> 2 Pyruvate (R00226, EC 2.2.1.6). Catalysed by acetolactate synthase I/II/III large subunit: ilvB (NEJAP_3337); acetolactate synthase I/III small subunit: ilvH (NEJAP_3336).
2. (S)-2-Acetolactate <=> 3-Hydroxy-3-methyl-2-oxobutanoic acid (R05071, EC 1.1.1.86). Catalysed by ketol-acid reductoisomerase: ilvC (NEJAP_3269).
3. 3-Hydroxy-3-methyl-2-oxobutanoic acid => (R)-2,3-Dihydroxy-3-methylbutanoate. (R)-2,3-Dihydroxy-3-methylbutanoate + NADP+ <=> 3-Hydroxy-3-methyl-2-oxobutanoic acid + NADPH + H+ (R04440, EC 1.1.1.86). Catalysed by ketol-acid reductoisomerase: ilvC.
* Alternative to steps 2-3: (S)-2-Acetolactate => (R)-2,3-Dihydroxy-3-methylbutanoate. (R)-2,3-Dihydroxy-3-methylbutanoate + NADP+ <=> (S)-2-Acetolactate + NADPH + H+ (R04439, EC 1.1.1.86). Catalysed by ketol-acid reductoisomerase: ilvC.
4. (R)-2,3-Dihydroxy-3-methylbutanoate => 3-Methyl-2-oxobutanoic acid. (R)-2,3-Dihydroxy-3-methylbutanoate <=> 3-Methyl-2-oxobutanoic acid + H2O (R04441, EC 4.2.1.9). Catalysed by dihydroxy-acid dehydratase: ilvD (NEJAP_0244).
5. 3-Methyl-2-oxobutanoic acid <=> L-Valine. L-Valine + 2-Oxoglutarate <=> 3-Methyl-2-oxobutanoic acid + L-Glutamate (R01214, EC 2.6.1.42). Catalysed by branched-chain amino acid aminotransferase: ilvE (NEJAP_0257).
6. New starting compound: 2-Oxobutanoate => (S)-2-Aceto-2-hydroxybutanoate. Pyruvate + 2-Oxobutanoate <=> (S)-2-Aceto-2-hydroxybutanoate + CO2 (R08648, EC 2.2.1.6). Catalysed by acetolactate synthase I/II/III large subunit: ilvB; acetolactate synthase I/III small subunit: ilvH.
7. (S)-2-Aceto-2-hydroxybutanoate <=> (R)-3-Hydroxy-3-methyl-2-oxopentanoate (R05069, EC 1.1.1.86). Catalysed by ketol-acid reductoisomerase: ilvC.
8. (R)-3-Hydroxy-3-methyl-2-oxopentanoate => (R)-2,3-Dihydroxy-3-methylpentanoate. (R)-2,3-Dihydroxy-3-methylpentanoate + NADP+ <=> (R)-3-Hydroxy-3-methyl-2-oxopentanoate + NADPH + H+ (R05068, EC 1.1.1.86). Catalysed by ketol-acid reductoisomerase: ilvC.
9. (R)-2,3-Dihydroxy-3-methylpentanoate => (S)-3-Methyl-2-oxopentanoic acid. (R)-2,3-Dihydroxy-3-methylpentanoate <=> (S)-3-Methyl-2-oxopentanoic acid + H2O (R05070, EC 4.2.1.9). Catalysed by dihydroxy-acid dehydratase: ilvD.
10. (S)-3-Methyl-2-oxopentanoic acid <=> L-Isoleucine. L-Isoleucine + 2-Oxoglutarate <=> (S)-3-Methyl-2-oxopentanoic acid + L-Glutamate (R02199, EC 2.6.1.42). Catalysed by branched-chain amino acid aminotransferase: ilvE.

[Citrate cycle, first carbon oxidation, oxaloacetate => 2-oxoglutarate (module M00010, complete in this genome)]
1. Oxaloacetate + Acetyl-CoA => Citrate. Citrate + CoA <=> Acetyl-CoA + H2O + Oxaloacetate (R00351, EC 2.3.3.1, 2.3.3.5). Catalysed by citrate synthase: gltA (NEJAP_2392); 2-methylcitrate synthase: prpC (NEJAP_1498).
2. Citrate => Isocitrate. Citrate <=> cis-Aconitate + H2O (R01325, EC 4.2.1.3). Catalysed by aconitate hydratase 2 / 2-methylisocitrate dehydratase: acnB (NEJAP_1836). Then: Isocitrate <=> cis-Aconitate + H2O (R01900, EC 4.2.1.3). Catalysed by aconitate hydratase 2 / 2-methylisocitrate dehydratase: acnB. Alternatively: Citrate <=> Isocitrate (R01324, EC 4.2.1.3). Catalysed by aconitate hydratase 2 / 2-methylisocitrate dehydratase: acnB.
3. Isocitrate => 2-Oxoglutarate. Isocitrate + NADP+ <=> Oxalosuccinate + NADPH + H+ (R01899, EC 1.1.1.42). Catalysed by isocitrate dehydrogenase: NEJAP_1168, NEJAP_2026. Then: Oxalosuccinate <=> 2-Oxoglutarate + CO2 (R00268, EC 1.1.1.42). Catalysed by isocitrate dehydrogenase: NEJAP_1168, NEJAP_2026. Alternatively: Isocitrate + NADP+ <=> 2-Oxoglutarate + CO2 + NADPH + H+ (R00267, EC 1.1.1.42). Catalysed by isocitrate dehydrogenase: NEJAP_1168, NEJAP_2026.

[Ornithine biosynthesis, glutamate => ornithine (module M00028, complete in this genome)]
1. L-Glutamate => N-Acetyl-L-glutamate. Acetyl-CoA + L-Glutamate <=> CoA + N-Acetyl-L-glutamate (R00259, EC 2.3.1.1). Catalysed by glutamate N-acetyltransferase / amino-acid N-acetyltransferase: argJ (NEJAP_0967); amino-acid N-acetyltransferase: argAB (NEJAP_0251).
2. N-Acetyl-L-glutamate => N-Acetyl-L-glutamate 5-phosphate. ATP + N-Acetyl-L-glutamate <=> ADP + N-Acetyl-L-glutamate 5-phosphate (R02649, EC 2.7.2.8). Catalysed by acetylglutamate kinase: argB (NEJAP_3310).
3. N-Acetyl-L-glutamate 5-phosphate => N-Acetyl-L-glutamate 5-semialdehyde. N-Acetyl-L-glutamate 5-semialdehyde + Orthophosphate + NADP+ <=> N-Acetyl-L-glutamate 5-phosphate + NADPH + H+ (R03443, EC 1.2.1.38). Catalysed by N-acetyl-gamma-glutamyl-phosphate reductase: argC (NEJAP_3587).
4. N-Acetyl-L-glutamate 5-semialdehyde => N-Acetylornithine. N-Acetylornithine + 2-Oxoglutarate <=> N-Acetyl-L-glutamate 5-semialdehyde + L-Glutamate (R02283, EC 2.6.1.11). Catalysed by acetylornithine/N-succinyldiaminopimelate aminotransferase: NEJAP_2683.
5. N-Acetylornithine => L-Ornithine. N-Acetylornithine + H2O <=> Acetate + L-Ornithine (R00669, EC 3.5.1.16). Catalysed by acetylornithine deacetylase: argE (NEJAP_0252). Alternatively: N-Acetylornithine + L-Glutamate <=> L-Ornithine + N-Acetyl-L-glutamate (R02282, EC 2.3.1.35). Catalysed by glutamate N-acetyltransferase / amino-acid N-acetyltransferase: argJ.

[Leucine biosynthesis, 2-oxoisovalerate => 2-oxoisocaproate (module M00432, complete in this genome)]
1. 3-Methyl-2-oxobutanoic acid + Acetyl-CoA => alpha-Isopropylmalate. alpha-Isopropylmalate + CoA <=> Acetyl-CoA + 3-Methyl-2-oxobutanoic acid + H2O (R01213, EC 2.3.3.13). Catalysed by 2-isopropylmalate synthase: NEJAP_0541, NEJAP_0545.
2. alpha-Isopropylmalate => (2R,3S)-3-Isopropylmalate. alpha-Isopropylmalate <=> 2-Isopropylmaleate + H2O (R03968, EC 4.2.1.33). Catalysed by 3-isopropylmalate/(R)-2-methylmalate dehydratase large subunit: leuC (NEJAP_1469); 3-isopropylmalate/(R)-2-methylmalate dehydratase small subunit: leuD (NEJAP_1470). Then: (2R,3S)-3-Isopropylmalate <=> 2-Isopropylmaleate + H2O (R04001, EC 4.2.1.33). Catalysed by 3-isopropylmalate/(R)-2-methylmalate dehydratase large subunit: leuC; 3-isopropylmalate/(R)-2-methylmalate dehydratase small subunit: leuD.
3. (2R,3S)-3-Isopropylmalate => 4-Methyl-2-oxopentanoate. (2R,3S)-3-Isopropylmalate + NAD+ <=> (2S)-2-Isopropyl-3-oxosuccinate + NADH + H+ (R04426, EC 1.1.1.85). Catalysed by 3-isopropylmalate dehydrogenase: leuB (NEJAP_1471). Then: 4-Methyl-2-oxopentanoate + CO2 <=> (2S)-2-Isopropyl-3-oxosuccinate (R01652). Non-enzymatic.

[Ectoine biosynthesis, aspartate => ectoine (module M00033, complete in this genome)]
1. L-Aspartate => 4-Phospho-L-aspartate. ATP + L-Aspartate <=> ADP + 4-Phospho-L-aspartate (R00480, EC 2.7.2.4). Catalysed by aspartate kinase: lysC (NEJAP_0653).
2. 4-Phospho-L-aspartate => L-Aspartate 4-semialdehyde. L-Aspartate 4-semialdehyde + Orthophosphate + NADP+ <=> 4-Phospho-L-aspartate + NADPH + H+ (R02291, EC 1.2.1.11). Catalysed by aspartate-semialdehyde dehydrogenase: NEJAP_1472, NEJAP_1473.
3. L-Aspartate 4-semialdehyde => L-2,4-Diaminobutanoate. L-Glutamate + L-Aspartate 4-semialdehyde <=> 2-Oxoglutarate + L-2,4-Diaminobutanoate (R06977, EC 2.6.1.76). Catalysed by diaminobutyrate-2-oxoglutarate transaminase: ectB (NEJAP_1905).
4. L-2,4-Diaminobutanoate => N(gamma)-Acetyldiaminobutyrate. L-2,4-Diaminobutanoate + Acetyl-CoA <=> N(gamma)-Acetyldiaminobutyrate + CoA (R06978, EC 2.3.1.178). Catalysed by L-2,4-diaminobutyric acid acetyltransferase: ectA (NEJAP_1904).
5. N(gamma)-Acetyldiaminobutyrate => Ectoine. N(gamma)-Acetyldiaminobutyrate <=> H2O + Ectoine (R06979, EC 4.2.1.108). Catalysed by L-ectoine synthase: ectC (NEJAP_1906).

[Isoleucine biosynthesis, pyruvate => 2-oxobutanoate (module M00535, partly present)]
1. Pyruvate => (R)-2-Methylmalate. Reaction R07399.
2. (R)-2-Methylmalate => 2-Methylmaleate. (R)-2-Methylmalate <=> 2-Methylmaleate + H2O (R03896, EC 4.2.1.35). Catalysed by 3-isopropylmalate/(R)-2-methylmalate dehydratase large subunit: leuC; 3-isopropylmalate/(R)-2-methylmalate dehydratase small subunit: leuD.
3. 2-Methylmaleate => D-erythro-3-Methylmalate. 2-Methylmaleate + H2O <=> D-erythro-3-Methylmalate (R03898, EC 4.2.1.35). Catalysed by 3-isopropylmalate/(R)-2-methylmalate dehydratase large subunit: leuC; 3-isopropylmalate/(R)-2-methylmalate dehydratase small subunit: leuD.
4. D-erythro-3-Methylmalate => 2-Oxobutanoate. 2-Oxobutanoate + CO2 + NADH + H+ <=> D-erythro-3-Methylmalate + NAD+ (R00994, EC 1.1.1.85). Catalysed by 3-isopropylmalate dehydrogenase: leuB.

[Further reactions]
* 2-Oxoglutarate <=> L-Glutamate. L-Alanine + 2-Oxoglutarate <=> Pyruvate + L-Glutamate (R00258, EC 2.6.1.2). Catalysed by alanine-synthesizing transaminase: alaA (NEJAP_2211).
* Links 2-Oxoglutarate + L-Phenylalanine and L-Glutamate + Phenylpyruvate. L-Phenylalanine + 2-Oxoglutarate <=> Phenylpyruvate + L-Glutamate (R00694, EC 2.6.1.1). Catalysed by aspartate aminotransferase: aspB (NEJAP_2562); aspartate aminotransferase: NEJAP_1232.
* Links 2-Oxoglutarate + L-Tyrosine and L-Glutamate + 3-(4-Hydroxyphenyl)pyruvate. L-Tyrosine + 2-Oxoglutarate <=> 3-(4-Hydroxyphenyl)pyruvate + L-Glutamate (R00734, EC 2.6.1.1). Catalysed by aspartate aminotransferase: aspB; aspartate aminotransferase: NEJAP_1232.
* 2-Oxoglutarate => Succinyl-CoA. 2-Oxoglutarate + CoA + NAD+ <=> Succinyl-CoA + CO2 + NADH + H+ (R08549, EC 1.2.1.105). Catalysed by 2-oxoglutarate dehydrogenase E1 component: sucA (NEJAP_2387); dihydrolipoyl dehydrogenase: lpd (NEJAP_2385); 2-oxoglutarate dehydrogenase E2 component (dihydrolipoamide succinyltransferase): sucB (NEJAP_2386).
* 2-Oxoadipate => Glutaryl-CoA. 2-Oxoadipate + CoA + NAD+ <=> Glutaryl-CoA + CO2 + NADH + H+ (R01933, EC 1.2.1.-). Catalysed by dihydrolipoyl dehydrogenase: lpd; 2-oxoglutarate dehydrogenase E2 component (dihydrolipoamide succinyltransferase): sucB.
* Pyruvate => Acetyl-CoA. Pyruvate + CoA + NAD+ <=> Acetyl-CoA + CO2 + NADH + H+ (R00209, EC 1.2.1.104). Catalysed by pyruvate dehydrogenase E1 component: aceE (NEJAP_0901); dihydrolipoyl dehydrogenase: lpd; pyruvate dehydrogenase E2 component (dihydrolipoyllysine-residue acetyltransferase): NEJAP_0902.
* 3-Methyl-2-oxobutanoic acid => 2-Methylpropanoyl-CoA. 3-Methyl-2-oxobutanoic acid + CoA + NAD+ <=> 2-Methylpropanoyl-CoA + CO2 + NADH + H+ (R01210, EC 1.2.1.25). Catalysed by 2-oxoisovalerate dehydrogenase E1 component subunit alpha: pdhA (NEJAP_2986); 2-oxoisovalerate dehydrogenase E1 component subunit beta: pdhB (NEJAP_2987); dihydrolipoyl dehydrogenase: lpd; 2-oxoisovalerate dehydrogenase E2 component (dihydrolipoyl transacylase): NEJAP_2988.
* 2-Oxobutanoate <=> (S)-2-Aminobutanoate. (S)-2-Aminobutanoate + 2-Oxoglutarate <=> 2-Oxobutanoate + L-Glutamate (R10991, EC 2.6.1.42). Catalysed by branched-chain amino acid aminotransferase: ilvE.
* (S)-3-Methyl-2-oxopentanoic acid => (S)-2-Methylbutanoyl-CoA. (S)-3-Methyl-2-oxopentanoic acid + CoA + NAD+ <=> (S)-2-Methylbutanoyl-CoA + CO2 + NADH + H+ (R03171, EC 1.2.1.25). Catalysed by 2-oxoisovalerate dehydrogenase E1 component subunit alpha: pdhA; 2-oxoisovalerate dehydrogenase E1 component subunit beta: pdhB; dihydrolipoyl dehydrogenase: lpd; 2-oxoisovalerate dehydrogenase E2 component (dihydrolipoyl transacylase): NEJAP_2988.
* Oxaloacetate <=> L-Aspartate. L-Aspartate + 2-Oxoglutarate <=> Oxaloacetate + L-Glutamate (R00355, EC 2.6.1.1). Catalysed by aspartate aminotransferase: aspB; aspartate aminotransferase: NEJAP_1232.
* alpha-Isopropylmalate => (2R,3S)-3-Isopropylmalate. (2R,3S)-3-Isopropylmalate <=> alpha-Isopropylmalate (R10170, EC 4.2.1.33). Catalysed by 3-isopropylmalate/(R)-2-methylmalate dehydratase large subunit: leuC; 3-isopropylmalate/(R)-2-methylmalate dehydratase small subunit: leuD.
* (2R,3S)-3-Isopropylmalate => 4-Methyl-2-oxopentanoate. (2R,3S)-3-Isopropylmalate + NAD+ <=> 4-Methyl-2-oxopentanoate + CO2 + NADH + H+ (R10052, EC 1.1.1.85). Catalysed by 3-isopropylmalate dehydrogenase: leuB.
* 4-Methyl-2-oxopentanoate <=> L-Leucine. L-Leucine + 2-Oxoglutarate <=> 4-Methyl-2-oxopentanoate + L-Glutamate (R01090, EC 2.6.1.42). Catalysed by branched-chain amino acid aminotransferase: ilvE.
* 4-Methyl-2-oxopentanoate => 3-Methylbutanoyl-CoA. 4-Methyl-2-oxopentanoate + CoA + NAD+ <=> 3-Methylbutanoyl-CoA + CO2 + NADH + H+ (R01651, EC 1.2.1.25). Catalysed by 2-oxoisovalerate dehydrogenase E1 component subunit alpha: pdhA; 2-oxoisovalerate dehydrogenase E1 component subunit beta: pdhB; dihydrolipoyl dehydrogenase: lpd; 2-oxoisovalerate dehydrogenase E2 component (dihydrolipoyl transacylase): NEJAP_2988.
* L-Alanine <=> Pyruvate. L-Alanine + Glyoxylate <=> Pyruvate + Glycine (R00369, EC 2.6.1.44). Catalysed by alanine-glyoxylate transaminase / serine-glyoxylate transaminase / serine-pyruvate transaminase: NEJAP_1372.
* 2-(2'-Methylthio)ethylmalic acid <=> 3-(2'-Methylthio)ethylmalic acid (R08620, EC 4.2.1.170). Catalysed by 3-isopropylmalate/(R)-2-methylmalate dehydratase large subunit: leuC.
* Links 2-Oxo-5-methylthiopentanoic acid and Homomethionine. 2-Oxo-5-methylthiopentanoic acid + L-Amino acid <=> Homomethionine + 2-Oxo acid (R08622, EC 2.6.1.-). Catalysed by branched-chain amino acid aminotransferase: ilvE.
* 2-(3'-Methylthio)propylmalic acid <=> 3-(3'-Methylthio)propylmalic acid (R08624, EC 4.2.1.170). Catalysed by 3-isopropylmalate/(R)-2-methylmalate dehydratase large subunit: leuC.
* Links 2-Oxo-6-methylthiohexanoic acid and Dihomomethionine. 2-Oxo-6-methylthiohexanoic acid + L-Amino acid <=> Dihomomethionine + 2-Oxo acid (R08626, EC 2.6.1.-). Catalysed by branched-chain amino acid aminotransferase: ilvE.
* 2-(4'-Methylthio)butylmalic acid <=> 3-(4'-Methylthio)butylmalic acid (R08628, EC 4.2.1.170). Catalysed by 3-isopropylmalate/(R)-2-methylmalate dehydratase large subunit: leuC.
* 2-(5'-Methylthio)pentylmalic acid <=> 3-(5'-Methylthio)pentylmalic acid (R08634, EC 4.2.1.170). Catalysed by 3-isopropylmalate/(R)-2-methylmalate dehydratase large subunit: leuC.
* 2-(6'-Methylthio)hexylmalic acid <=> 3-(6'-Methylthio)hexylmalic acid (R08641, EC 4.2.1.170). Catalysed by 3-isopropylmalate/(R)-2-methylmalate dehydratase large subunit: leuC.
* 2-(7'-Methylthio)heptylmalic acid <=> 3-(7'-Methylthio)heptylmalic acid (R08645, EC 4.2.1.170). Catalysed by 3-isopropylmalate/(R)-2-methylmalate dehydratase large subunit: leuC.

[Modules complete in this genome]
* Valine/isoleucine biosynthesis, pyruvate => valine / 2-oxobutanoate => isoleucine (M00019)
* Ornithine biosynthesis, glutamate => ornithine (M00028)
* Ectoine biosynthesis, aspartate => ectoine (M00033)
* Citrate cycle, first carbon oxidation, oxaloacetate => 2-oxoglutarate (M00010)
* Citrate cycle, second carbon oxidation, 2-oxoglutarate => oxaloacetate (M00011)
* Leucine biosynthesis, 2-oxoisovalerate => 2-oxoisocaproate (M00432)
* Pyruvate oxidation, pyruvate => acetyl-CoA (M00307)
